Glyoxylate and dicarboxylate metabolism in Acinetobacter baumannii NIPH 1362
Subsystem of AGORA2 Acinetobacter baumannii NIPH 1362, a genome-scale metabolic model of Acinetobacter baumannii NIPH 1362, version 2.01. It holds 14 reactions and 18 genes.

reaction | equation | compartment | EC | gene rule | PMID
formamidase | Formamide + H2O => Formate + Ammonium | cytosol | 3.5.1.49 | - | -
Formate Dehydrogenase | Formate + NAD+ => CO2 + NADH | cytosol | 1.2.1.2 | F982_RS04910 or F982_RS04915 | -
glu-L[c]:ferredoxin oxidoreductase (transaminating) | Oxidized ferredoxin + 2 L-glutamate <=> 2-Oxoglutarate + Reduced ferredoxin + L-glutamine | cytosol | 1.4.7.1 | 1217642.3.708_5.peg | -
Glyoxylate synthase, reversible | CoA + H+ + L-malate <=> Acetyl-CoA + glyoxylate + H2O | cytosol | 2.3.3.9 | 1217642.3.1314_45.peg | -
Glyoxylate Oxidase | glyoxylate + H2O + NAD+ => 2 H+ + NADH + oxalate(2-) | cytosol | - | F982_RS07770 or F982_RS12320 or F982_RS05680 or F982_RS16715 or F982_RS14395 or F982_RS05915 or F982_RS13380 or F982_RS09525 | -
Glycolate dehydrogenase (NAD) | glyoxylate + H+ + NADH => glycolate + NAD+ | cytosol | 1.1.1.26 | F982_RS07025 and F982_RS07025 | -
Glycolate Dehydrogenase (NADP) | glyoxylate + H+ + NADPH => glycolate + NADP+ | cytosol | 1.1.1.79 | F982_RS07025 and F982_RS07025 | -
hydroxypyruvate isomerase | 3-hydroxypyruvate <=> 2-Hydroxy-3-oxopropanoate | cytosol | 5.3.1.22 | F982_RS16145 | -
tartronate semialdehyde reductase irreversible | 2-Hydroxy-3-oxopropanoate + H+ + NADH => D-glycerate + NAD+ | cytosol | - | F982_RS09800 | -
(R,R)-tartrate carboxy-lyase (D-glycerate-forming) | H+ + L-tartrate <=> CO2 + D-glycerate | cytosol | 4.1.1.73 | F982_RS14975 and F982_RS14975 | -
tartronate semialdehyde reductase, NADP | 2-Hydroxy-3-oxopropanoate + H+ + NADPH <=> D-glycerate + NADP+ | cytosol | 1.1.1.60 | F982_RS09800 | -
Phosphoglycolate Phosphatase | 2-phosphonatoglycolate(3-) + H2O => glycolate + phosphate | cytosol | 3.1.3.18 | F982_RS17595 or F982_RS15100 | -
tartrate dehydrogenase | NAD+ + L-tartrate <=> H+ + NADH + Oxaloglycolate | cytosol | 1.1.1.93 | F982_RS14975 and F982_RS14975 | -
meso-Tartaric acid:NAD+ oxidoreductase | NAD+ + meso-Tartrate <=> H+ + NADH + Oxaloglycolate | cytosol | 1.1.1.93 | F982_RS14975 and F982_RS14975 | -